One subsystem of Generated from BioCyc Pathway/Genome Database (bernardnguyen/RetSynth), a genome-scale metabolic model of an organism or community that the file does not name: 8 reactions and 7 genes.

1. RXN-17581, EC 1.14.13.69
   chloroethene + oxygen + NADH + H+ → chlorooxirane + H2O + NAD+  (CCO-CYTOSOL)
   Genes: G-44531 and G-44532 and G-44534 and G-44533

2. RXN-17583, EC 4.4.1.23
   coenzyme M + chlorooxirane → 2-chloro-2-hydroxyethyl-CoM  (CCO-CYTOSOL)
   Genes: G-44535

3. RXN-17586
   2-chloro-2-hydroxyethyl-CoM → 2-oxoethyl-CoM + HCl  (CCO-CYTOSOL)

4. RXN-17587
   2-oxoethyl-CoM + H2O + NAD+ → 2-carboxyethyl-CoM + NADH + 2 H+  (CCO-CYTOSOL)
   Genes: G-44537

5. RXN-17590, EC 1.8.1.5
   2-carboxyethyl-CoM + NADPH + CO2 → malonate + coenzyme M + NADP+  (CCO-CYTOSOL)
   Genes: G-44536

6. RXN-17582, EC 4.4.1.23
   coenzyme M + ethylene oxide → 2-hydroxyethyl-CoM  (CCO-CYTOSOL)
   Genes: G-44535

7. RXN-17585
   2-hydroxyethyl-CoM + NAD+ → 2-oxoethyl-CoM + NADH + H+  (CCO-CYTOSOL)
   Genes: G-44537

8. rxn03744, EC 1.14.13.69
   ethene + oxygen + NADH + H+ → ethylene oxide + H2O + NAD+  (CCO-CYTOSOL)
   Genes: G-44531 and G-44532 and G-44534 and G-44533

Genes: G-44535, G-44537, G-44531, G-44532, G-44534, G-44533, G-44536

Subsystem: ethene and chloroethene degradation